Citric acid cycle in Capnocytophaga sputigena ATCC 33612
Subsystem of AGORA 1.03 Capnocytophaga sputigena ATCC 33612, a genome-scale metabolic model of Capnocytophaga sputigena ATCC 33612. It holds 20 reactions and 17 genes.

reaction | equation | compartment | EC | gene rule | PMID
ACONT: Aconitase | Citrate <=> Isocitrate | cytosol | 4.2.1.3 | 553177.6.peg.630 | -
ACONTb: aconitase (half-reaction B, Isocitrate hydro-lyase) | cis-Aconitate + Water <=> Isocitrate | cytosol | 4.2.1.3 | unknown gene and g.2243.peg.2067 | -
ICDHy: Isocitrate Dehydrogenase (NADP) | Isocitrate + Nicotinamide adenine dinucleotide phosphate => 2-Oxoglutarate + carbon dioxide + Nicotinamide adenine dinucleotide phosphate - reduced | cytosol | - | 553177.6.peg.631 | -
r0163c: 2-oxoglutarate dehydrogenase | 2-Oxoglutarate + proton + Thiamine diphosphate => 3-Carboxy-1-hydroxypropyl-ThPP + carbon dioxide | cytosol | - | g.2243.peg.873 | -
3CARLPDH: 3-Carboxy-1-hydroxypropyl-ThPP:lipoamide | 3-Carboxy-1-hydroxypropyl-ThPP + lipoamide <=> S-Succinyldihydrolipoamide + Thiamine diphosphate | cytosol | - | g.2243.peg.873 | -
ACONTa: aconitase (half-reaction A, Citrate hydro-lyase) | Citrate <=> cis-Aconitate + Water | cytosol | 4.2.1.3 | g.2243.peg.2067 and unknown gene | -
OAASr: Oxaloacetate synthase, reversible | Citrate + Coenzyme A + proton <=> Acetyl-CoA + Water + Oxaloacetate | cytosol | - | 553177.6.peg.632 | -
MDH: Malate Dehydrogenase | (S)-malate(2-) + Nicotinamide adenine dinucleotide <=> proton + Nicotinamide adenine dinucleotide - reduced + Oxaloacetate | cytosol | 1.1.1.299, 1.1.1.37 | 553177.6.peg.889 | -
OAACLi: ITP oxaloacetate carboxy lyase adding ITP phosphoenolpyruvate forming, irreversible | ITP(3-) + Oxaloacetate => carbon dioxide + IDP(3-) + Phosphoenolpyruvate | cytosol | - | g.2243.peg.2131 | -
PPCKr: phosphoenolpyruvate carboxykinase | ATP + Oxaloacetate <=> ADP + carbon dioxide + Phosphoenolpyruvate | cytosol | - | 553177.6.peg.859 | -
SUCD4: succinate dehyrdogenase | Flavin adenine dinucleotide reduced + Ubiquinone-8 <=> Flavin adenine dinucleotide oxidized + Ubiquinol-8 | cytosol | - | g.2243.peg.1200 and g.2243.peg.1088 | -
FRD2: fumarate reductase | Fumarate + Menaquinol 8 => Menaquinone 8 + Succinate | cytosol | - | 553177.6.peg.233 and 553177.6.peg.234 and 553177.6.peg.235 | -
SUCDimq: succinate dehydrogenase (irreversible) (menaquinone8) | Menaquinone 8 + Succinate => Fumarate + Menaquinol 8 | cytosol | - | 553177.6.peg.233 and 553177.6.peg.234 and 553177.6.peg.235 | -
FRD3: fumarate reductase | 2-Demethylmenaquinol 8 + Fumarate => 2-Demethylmenaquinone 8 + Succinate | cytosol | 1.3.99.1 | 553177.6.peg.233 and 553177.6.peg.234 and 553177.6.peg.235 | -
SUCD1: succinate dehydrogenase | Flavin adenine dinucleotide oxidized + Succinate <=> Flavin adenine dinucleotide reduced + Fumarate | cytosol | 1.3.5.1 | g.2243.peg.1088 and g.2243.peg.1200 and unknown gene | -
FRD7: fumarate reductase | Fumarate + Ubiquinol-8 => Ubiquinone-8 + Succinate | cytosol | - | - | -
SUCDi: succinate dehydrogenase (irreversible) | Ubiquinone-8 + Succinate => Fumarate + Ubiquinol-8 | cytosol | - | 553177.6.peg.233 and 553177.6.peg.234 and 553177.6.peg.235 | -
FUM: Fumarase | Fumarate + Water <=> (S)-malate(2-) | cytosol | 4.2.1.2 | 553177.6.peg.538 | -
SUCOAS: succinyl-CoA synthetase (ADP-forming) | ATP + Coenzyme A + Succinate <=> ADP + hydrogenphosphate + Succinyl-CoA | cytosol | 6.2.1.5 | 553177.6.peg.1019 or 553177.6.peg.2017 | -
r0556ci: succinyl-CoA:enzyme N6-(dihydrolipoyl)lysine S-succinyltransferase, irreversible | dihydrolipoamide + Succinyl-CoA => S-Succinyldihydrolipoamide + Coenzyme A | cytosol | - | g.2243.peg.551 | -